One subsystem of Gut microbiome atlas model msp_0127, a genome-scale metabolic model of Ruminococcus sp. CAG:353 & sp. 2789STDY5834938 (metagenomic species pangenome msp_0127): 9 reactions.
The model file names no subsystems; reactions are grouped by the subsystem or pathway that their identifiers have in BiGG, VMH, KEGG or MetaCyc, so a group may be only a fragment of its pathway.

- H2O + GTP → Formamidopyrimidine nucleoside triphosphate in the cytosol. GTP 7,8-8,9-dihydrolase (EC 3.5.4.16), no gene assigned.
- H2O + Formamidopyrimidine nucleoside triphosphate ⇌ Formate + H+ + 2,5-Diaminopyrimidine nucleoside triphosphate in the cytosol. Formamidopyrimidine nucleoside triphosphate 7,8-8,9-dihydrolase (EC 3.5.4.16), no gene assigned.
- 2,5-Diaminopyrimidine nucleoside triphosphate ⇌ 2,5-Diamino-6-(5'-triphosphoryl-3',4'-trihydroxy-2'-oxopentyl)- amino-4-oxopyrimidine in the cytosol. GTP 7,8-8,9-dihydrolase (EC 3.5.4.16, 6.-.-.-), no gene assigned.
- 2,5-Diamino-6-(5'-triphosphoryl-3',4'-trihydroxy-2'-oxopentyl)- amino-4-oxopyrimidine → H2O + 7,8-Dihydroneopterin 3'-triphosphate in the cytosol. 2-Amino-4-hydroxy-6-(erythro-1,2,3-trihydroxypropyl) (EC 3.5.4.16), no gene assigned.
- 7,8-Dihydroneopterin 3'-triphosphate ⇌ H+ + Triphosphate + 6-Pyruvoyltetrahydropterin in the cytosol. 2-Amino-4-hydroxy-6-(erythro-1,2,3-trihydroxypropyl) (EC 4.2.3.12), no gene assigned.
- 3 H2O + 7,8-Dihydroneopterin 3'-triphosphate → 3 Phosphate + 3 H+ + Dihydroneopterin in the cytosol. 2-Amino-4-hydroxy-6-(erythro-1,2,3-trihydroxypropyl) (EC 3.1.3.1), no gene assigned.
- L-Glutamine + Chorismate → L-Glutamate + ADC in the cytosol. chorismate:L-glutamine aminotransferase (EC 2.6.1.85), no gene assigned.
- ATP + L-Glutamate + Tetrahydrofolate → ADP + Phosphate + H+ + THF-L-glutamate in the cytosol. Tetrahydrofolate:L-glutamate gamma-ligase (ADP-forming) (EC 6.3.2.17), no gene assigned.
- ATP + L-Glutamate + Dihydropteroate → ADP + Phosphate + H+ + Dihydrofolate in the cytosol. 7,8-dihydropteroate:L-glutamate ligase (ADP-forming) (EC 6.3.2.12, 6.3.2.17), no gene assigned.

Subsystem: Folate biosynthesis